iCN718 strain model 1096997.4: Purine metabolism (De novo)
Organism: Acinetobacter baumannii strain 1096997.4
14 reactions and 15 genes.

1. Glutamine phosphoribosyldiphosphate amidotransferase (GLUPRT), EC 2.4.2.14
   L-Glutamine + H2O + 5-Phospho-alpha-D-ribose 1-diphosphate → L-Glutamate + Diphosphate + 5-Phospho-beta-D-ribosylamine  (cytosol)
   Genes: ABAYE1280

2. Phosphoribosylamine---glycine ligase (PPRGL), EC 6.3.4.13
   ATP C10H12N5O13P3 + Glycine + 5-Phospho-beta-D-ribosylamine ⇌ ADP C10H12N5O10P2 + N1-(5-Phospho-D-ribosyl)glycinamide + 2 H+ + Phosphate  (cytosol)
   Genes: ABAYE1366

3. Phosphoribosylglycinamide formyltransferase (GARFT), EC 2.1.2.2
   10-Formyltetrahydrofolate + N1-(5-Phospho-D-ribosyl)glycinamide → N2-Formyl-N1-(5-phospho-D-ribosyl)glycinamide + H+ + 5,6,7,8-Tetrahydrofolate  (cytosol)
   Genes: ABAYE0888 or ABAYE2179

4. Phosphoribosylformylglycinamidine synthase (PRFGS), EC 6.3.5.3
   ATP C10H12N5O13P3 + N2-Formyl-N1-(5-phospho-D-ribosyl)glycinamide + L-Glutamine + H2O → ADP C10H12N5O10P2 + 2-(Formamido)-N1-(5-phospho-D-ribosyl)acetamidine + L-Glutamate + H+ + Phosphate  (cytosol)
   Genes: ABAYE0912

5. Phosphoribosylformylglycinamidine cyclo-ligase (PRFGCL), EC 6.3.3.1
   ATP C10H12N5O13P3 + 2-(Formamido)-N1-(5-phospho-D-ribosyl)acetamidine → ADP C10H12N5O10P2 + 5-amino-1-(5-phospho-D-ribosyl)imidazole + Phosphate  (cytosol)
   Genes: ABAYE0889

6. Phosphoribosylaminoimidazole carboxylase  ATP dependent (AIRC1)
   5-amino-1-(5-phospho-D-ribosyl)imidazole + ATP C10H12N5O13P3 + CO2 + H2O → 5-amino-1-(5-phospho-D-ribosyl)imidazole-4-carboxylate + ADP C10H12N5O10P2 + 2 H+ + Phosphate  (cytosol)
   Genes: ABAYE3871 and ABAYE3872

7. Phosphoribosylaminoimidazolesuccinocarboxamide synthase (PRASCSi), EC 6.3.2.6
   5-amino-1-(5-phospho-D-ribosyl)imidazole-4-carboxylate + L-Aspartate + ATP C10H12N5O13P3 ⇌ (S)-2-[5-Amino-1-(5-phospho-D-ribosyl)imidazole-4-carboxamido]succinate + ADP C10H12N5O10P2 + H+ + Phosphate  (cytosol)
   Genes: ABAYE0056

8. Adenylosuccinate lyase (ADSL2r), EC 4.3.2.2
   (S)-2-[5-Amino-1-(5-phospho-D-ribosyl)imidazole-4-carboxamido]succinate ⇌ 5-Amino-1-(5-Phospho-D-ribosyl)imidazole-4-carboxamide + Fumarate  (cytosol)
   Genes: ABAYE1039

9. Phosphoribosylaminoimidazolecarboxamide formyltransferase (AICART), EC 2.1.2.3
   10-Formyltetrahydrofolate + 5-Amino-1-(5-Phospho-D-ribosyl)imidazole-4-carboxamide ⇌ 5-Formamido-1-(5-phospho-D-ribosyl)imidazole-4-carboxamide + 5,6,7,8-Tetrahydrofolate  (cytosol)
   Genes: ABAYE1367

10. IMP cyclohydrolase (IMPC), EC 2.1.2.3, 3.5.4.10
   H2O + IMP ⇌ 5-Formamido-1-(5-phospho-D-ribosyl)imidazole-4-carboxamide  (cytosol)
   Genes: ABAYE1367

11. Adenylsuccinate lyase (ADSL1r), EC 4.3.2.2
   N6-(1,2-Dicarboxyethyl)-AMP ⇌ AMP C10H12N5O7P + Fumarate  (cytosol)
   Genes: ABAYE1039

12. Adenylosuccinate synthase (ADSS), EC 6.3.4.4
   L-Aspartate + GTP C10H12N5O14P3 + IMP → N6-(1,2-Dicarboxyethyl)-AMP + GDP C10H12N5O11P2 + 2 H+ + Phosphate  (cytosol)
   Genes: ABAYE2592

13. IMP dehydrogenase (IMPD), EC 1.1.1.205
   H2O + IMP + NAD+ → H+ + NADH + Xanthosine 5'-phosphate  (cytosol)
   Genes: ABAYE0166

14. GMP synthase (GMPS2), EC 6.3.5.2
   ATP C10H12N5O13P3 + L-Glutamine + H2O + Xanthosine 5'-phosphate → AMP C10H12N5O7P + L-Glutamate + GMP C10H12N5O8P + 2 H+ + Diphosphate  (cytosol)
   Genes: ABAYE1456 or ABAYE3740

Genes: ABAYE1280, ABAYE1366, ABAYE0888, ABAYE2179, ABAYE0912, ABAYE0889, ABAYE3871, ABAYE3872, ABAYE0056, ABAYE1039, ABAYE1367, ABAYE2592, ABAYE0166, ABAYE1456, ABAYE3740